L-asparagine biosynthesis III (tRNA-dependent) in an organism or community that the file does not name
Subsystem of filtered-Reactions.tbl (DriesClose/Validation-PaRMMoSaHN), a genome-scale metabolic model of an organism or community that the file does not name. It holds 5 reactions and 7 genes.

1. L-Glutamine amidohydrolase, EC 3.5.1.38, 3.5.1.2
   H2O + L-Glutamine => L-Glutamate + NH3  (cytosol)
   Genes: MAHDIM_06835 and MAHDIM_08320
   KEGG R00256; MetaNetX MNXR100030

2. D-Glutamine amidohydrolase, EC 3.5.1.38, 3.5.1.2
   H2O + D-Glutamine => NH3 + D-Glutamate  (cytosol)
   Genes: MAHDIM_06835 and MAHDIM_08320
   KEGG R01579; MetaNetX MNXR107063

3. L-Aspartate:tRNA(Asp) ligase (AMP-forming), EC 6.1.1.23
   ATP + L-Aspartate + tRNA(Asp) <=> PPi + H+ + AMP + L-Aspartyl-tRNA(Asp)  (cytosol)
   Genes: MAHDIM_10400 or MAHDIM_11330
   KEGG R05577; MetaNetX MNXR96101

4. L-Aspartate:tRNAAsn ligase (AMP-forming), EC 6.1.1.23
   ATP + L-Aspartate + tRNA(Asn) => PPi + H+ + AMP + Asp-tRNA(Asn)  (cytosol)
   Genes: MAHDIM_10400 or MAHDIM_11330
   KEGG R03647; MetaNetX MNXR96102

5. asparaginyl-tRNA synthase (glutamine-hydrolysing), EC 6.3.5.6
   2 H2O + ATP + L-Glutamine + Asp-tRNA(Asn) => Phosphate + 2 H+ + ADP + L-Glutamate + L-Asparagine + tRNA(Asn)  (cytosol)
   Genes: (MAHDIM_01415 or MAHDIM_01435) and MAHDIM_01425

Genes: MAHDIM_06835, MAHDIM_08320, MAHDIM_10400, MAHDIM_11330, MAHDIM_01415, MAHDIM_01435, MAHDIM_01425